Mageeibacillus_0 (cgj-tang/MAMBO_MCMC_run): Peptidoglycan biosynthesis
Organism: an organism or community that the file does not name
5 reactions and 3 genes.
The model file names no subsystems; reactions are grouped by the subsystem or pathway that their identifiers have in BiGG, VMH, KEGG or MetaCyc, so a group may be only a fragment of its pathway.

reaction | equation | compartment | EC | gene rule | PMID
rxn03901_c0: Undecaprenyl-diphosphate phosphohydrolase | H2O + Bactoprenyl diphosphate → Phosphate + H+ + Undecaprenylphosphate | cytosol_0 | 3.6.1.27 | kb|g.3028.peg.225 | -
rxn03904_c0: UDPMurAc(oyl-L-Ala-D-gamma-Glu-L-Lys-D-Ala-D-Ala):undecaprenyl- | Undecaprenylphosphate + UDP-N-acetylmuramoyl-L-alanyl-D-glutamyl-6-carboxy-L-lysyl-D-alanyl- D-alanine ⇌ UMP + Undecaprenyl-diphospho-N-acetylmuramoyl-L-alanyl-D-glutamyl-meso-2-6-diaminopimeloyl-D-alanyl-D-alanine | cytosol_0 | 2.7.8.13 | kb|g.3028.peg.417 | -
rxn03903_c0: UDPMurAc(oyl-L-Ala-D-gamma-Glu-L-Lys-D-Ala-D-Ala):undecaprenyl- | Undecaprenylphosphate + UDPMurAc(oyl-L-Ala-D-gamma-Glu-L-Lys-D-Ala-D-Ala) ⇌ UMP + MurAc(oyl-L-Ala-D-gamma-Glu-L-Lys-D-Ala-D-Ala)-diphospho- undecaprenol | cytosol_0 | 2.7.8.13 | kb|g.3028.peg.417 | -
rxn03933_c0: UDP-N-acetylglucosamine-N-acetylmuramyl-(pentapeptide)pyrophosphoryl-undecaprenol N-acetylglucosamine transferase | UDP-N-acetylglucosamine + MurAc(oyl-L-Ala-D-gamma-Glu-L-Lys-D-Ala-D-Ala)-diphospho- undecaprenol ⇌ UDP + Undecaprenyl-diphospho-N-acetylmuramoyl-(N-acetylglucosamine)-L-alanyl-gamma-D-glutamyl-L-lysyl-D-alanyl-D-alanine | cytosol_0 | 2.4.1.227 | kb|g.3028.peg.272 | -
rxn03408_c0: UDP-N-acetylglucosamine-N-acetylmuramyl-(pentapeptide)pyrophosphoryl-undecaprenol N-acetylglucosamine transferase | UDP-N-acetylglucosamine + Undecaprenyl-diphospho-N-acetylmuramoyl-L-alanyl-D-glutamyl-meso-2-6-diaminopimeloyl-D-alanyl-D-alanine ⇌ UDP + Undecaprenyl-diphospho-N-acetylmuramoyl--N-acetylglucosamine-L-ala-D-glu-meso-2-6-diaminopimeloyl-D-ala-D-ala | cytosol_0 | 2.4.1.227 | kb|g.3028.peg.272 | -

Genes: kb|g.3028.peg.225, kb|g.3028.peg.272, kb|g.3028.peg.417